One subsystem of LUCA_v0.0 (jnsturgis/LUCA_model), a genome-scale metabolic model of an organism or community that the file does not name: 12 reactions.
The model file names no subsystems; reactions are grouped by the subsystem or pathway that their identifiers have in BiGG, VMH, KEGG or MetaCyc, so a group may be only a fragment of its pathway.

1. KEGG R07136
   (2R)-3-Sulfolactate + NAD+ => 3-Sulfopyruvate + NADH + H+  (compartment i)

2. KEGG R00194
   S-Adenosyl-L-homocysteine + H2O => S-Ribosyl-L-homocysteine + Adenine  (compartment i)

3. KEGG R01291
   S-Ribosyl-L-homocysteine => (S)-4,5-Dihydroxypentane-2,3-dione + L-Homocysteine  (compartment i)

4. KEGG R10305
   O-Acetyl-L-serine + L-Homocysteine => L-Cystathionine + Acetate  (compartment i)

5. KEGG R01286
   L-Cystathionine + H2O => L-Homocysteine + Ammonia + Pyruvate  (compartment i)

6. KEGG R00946
   5-Methyltetrahydrofolate + L-Homocysteine => Tetrahydrofolate + L-Methionine  (compartment i)

7. KEGG R00177
   ATP + L-Methionine + H2O => Orthophosphate + Diphosphate + S-Adenosyl-L-methionine  (compartment i)

8. KEGG R07274
   O-Phospho-L-serine + Hydrogen sulfide => L-Cysteine + Orthophosphate  (compartment i)

9. KEGG R03260
   O-Succinyl-L-homoserine + L-Cysteine => L-Cystathionine + Succinate  (compartment i)

10. KEGG R00586
   L-Serine + Acetyl-CoA => O-Acetyl-L-serine + CoA  (compartment i)

11. KEGG R00897
   O-Acetyl-L-serine + Hydrogen sulfide => L-Cysteine + Acetate  (compartment i)

12. KEGG R01777
   Succinyl-CoA + L-Homoserine => CoA + O-Succinyl-L-homoserine  (compartment i)

Subsystem: Cysteine and methionine metabolism